A KEGG organism pathway
Organism: Fusarium oxysporum (Eukaryotes > Fungi > Ascomycetes > Sordariomycetes) (part 1 of 2)
Derived from the reference map by orthology, which does not show that the pathway is active here.

[Reaction sequence 1]
1. beta-D-Glucose 6-phosphate <=> D-Glucono-1,5-lactone 6-phosphate. beta-D-Glucose 6-phosphate + NADP+ <=> D-Glucono-1,5-lactone 6-phosphate + NADPH + H+ (R02736, EC 1.1.1.363, 1.1.1.49). Catalysed by glucose-6-phosphate 1-dehydrogenase: FOXG_00106. Alternatively: beta-D-Glucose 6-phosphate + NAD+ <=> D-Glucono-1,5-lactone 6-phosphate + NADH + H+ (R10907, EC 1.1.1.363). Catalysed by glucose-6-phosphate 1-dehydrogenase: FOXG_00106.
2. D-Glucono-1,5-lactone 6-phosphate <=> 6-Phospho-D-gluconate. D-Glucono-1,5-lactone 6-phosphate + H2O <=> 6-Phospho-D-gluconate (R02035, EC 3.1.1.31). Catalysed by 6-phosphogluconolactonase: FOXG_01777.
3. 6-Phospho-D-gluconate <=> D-Ribulose 5-phosphate. 6-Phospho-D-gluconate + NADP+ <=> D-Ribulose 5-phosphate + CO2 + NADPH + H+ (R01528, EC 1.1.1.44). Catalysed by 6-phosphogluconate dehydrogenase: FOXG_00279, FOXG_08832, FOXG_11985. Alternatively: 6-Phospho-D-gluconate + NAD+ <=> D-Ribulose 5-phosphate + CO2 + NADH + H+ (R10221, EC 1.1.1.343). Catalysed by 6-phosphogluconate dehydrogenase: FOXG_00279, FOXG_08832, FOXG_11985.

[Reaction sequence 2]
1. Formaldehyde <=> Glycerone. D-Xylulose 5-phosphate + Formaldehyde <=> D-Glyceraldehyde 3-phosphate + Glycerone (R01440, EC 2.2.1.3). Catalysed by dihydroxyacetone synthase: FOXG_11576, FOXG_11937.
2. Glycerone <=> Glycerone phosphate. ATP + Glycerone <=> ADP + Glycerone phosphate (R01011, EC 2.7.1.29). Catalysed by triose/dihydroxyacetone kinase / FAD-AMP lyase (cyclizing): FOXG_01790, FOXG_04497, FOXG_11580, FOXG_13047.
3. Glycerone phosphate <=> D-Fructose 1,6-bisphosphate. D-Fructose 1,6-bisphosphate <=> Glycerone phosphate + D-Glyceraldehyde 3-phosphate (R01068, EC 4.1.2.13). Catalysed by fructose-bisphosphate aldolase, class II: FOXG_04326, FOXG_04499, FOXG_10275, FOXG_11938.
4. D-Fructose 1,6-bisphosphate <=> D-Fructose 6-phosphate. D-Fructose 1,6-bisphosphate + H2O <=> D-Fructose 6-phosphate + Orthophosphate (R00762, EC 3.1.3.11). Catalysed by fructose-1,6-bisphosphatase I: FOXG_05961.

[Reaction sequence 3]
1. Sulfate <=> Adenylyl sulfate. ATP + Sulfate <=> Diphosphate + Adenylyl sulfate (R00529, EC 2.7.7.4). Catalysed by sulfate adenylyltransferase: FOXG_03600.
2. Adenylyl sulfate <=> 3'-Phosphoadenylyl sulfate. ATP + Adenylyl sulfate <=> ADP + 3'-Phosphoadenylyl sulfate (R00509, EC 2.7.1.25). Catalysed by adenylylsulfate kinase: FOXG_00055.
3. 3'-Phosphoadenylyl sulfate <=> Sulfite. Thioredoxin + 3'-Phosphoadenylyl sulfate <=> Thioredoxin disulfide + Sulfite + Adenosine 3',5'-bisphosphate (R02021, EC 1.8.4.8). Catalysed by phosphoadenosine phosphosulfate reductase: FOXG_03332.
4. Sulfite <=> Hydrogen sulfide. Hydrogen sulfide + 3 NADP+ + 3 H2O <=> Sulfite + 3 NADPH + 3 H+ (R00858, EC 1.8.1.2). Catalysed by sulfite reductase (NADPH) flavoprotein alpha-component: FOXG_03261; sulfite reductase (NADPH) hemoprotein beta-component: FOXG_10442.

[Reaction sequence 4]
1. Nitrate <=> Nitrite. Nitrite + NAD+ + H2O <=> Nitrate + NADH + H+ (R00794, EC 1.7.1.1, 1.7.1.2). Catalysed by nitrate reductase (NAD(P)H): FOXG_03770, FOXG_04181. Alternatively: Nitrite + NADP+ + H2O <=> Nitrate + NADPH + H+ (R00796, EC 1.7.1.2, 1.7.1.3). Catalysed by nitrate reductase (NAD(P)H): FOXG_03770, FOXG_04181.
2. Nitrite <=> Ammonia. Ammonia + 3 NAD+ + 2 H2O <=> Nitrite + 3 NADH + 3 H+ (R00787, EC 1.7.1.4). Catalysed by nitrite reductase (NAD(P)H): FOXG_03192. Alternatively: Ammonia + 3 NADP+ + 2 H2O <=> Nitrite + 3 NADPH + 3 H+ (R00789, EC 1.7.1.4). Catalysed by nitrite reductase (NAD(P)H): FOXG_03192.

[Reaction sequence 5]
1. D-Galacturonate <=> L-Galactonate. L-Galactonate + NADP+ <=> D-Galacturonate + NADPH + H+ (R07676, EC 1.1.1.365). Catalysed by D-galacturonate reductase: FOXG_03675.
2. L-Galactonate <=> 2-Dehydro-3-deoxy-L-galactonate. L-Galactonate <=> 2-Dehydro-3-deoxy-L-galactonate + H2O (R10532, EC 4.2.1.146). Catalysed by L-galactonate dehydratase: FOXG_05984, FOXG_15221, FOXG_17432.
3. 2-Dehydro-3-deoxy-L-galactonate <=> L-Glyceraldehyde. 2-Dehydro-3-deoxy-L-galactonate <=> Pyruvate + L-Glyceraldehyde (R10550, EC 4.1.2.54). Catalysed by L-threo-3-deoxy-hexylosonate aldolase: FOXG_07874.
4. L-Glyceraldehyde <=> Glycerol. L-Glyceraldehyde + NADPH + H+ <=> Glycerol + NADP+ (R10563, EC 1.1.1.372). Catalysed by L-glyceraldehyde reductase: FOXG_11406, FOXG_14656.

[Reaction sequence 6 (genes listed for only part of it)]
1. beta-D-Glucose 6-phosphate <=> D-Glucono-1,5-lactone 6-phosphate. Reaction R02736 (FOXG_00106), as in step 1 of reaction sequence 1. Alternatively: Reaction R10907 (FOXG_00106), as in step 1 of reaction sequence 1.
2. D-Glucono-1,5-lactone 6-phosphate <=> 6-Phospho-D-gluconate. Reaction R02035 (FOXG_01777), as in step 2 of reaction sequence 1.
3. 6-Phospho-D-gluconate <=> D-Ribulose 5-phosphate. Reaction R01528 (FOXG_00279, FOXG_08832, FOXG_11985), as in step 3 of reaction sequence 1. Alternatively: Reaction R10221 (FOXG_00279, FOXG_08832, FOXG_11985), as in step 3 of reaction sequence 1.
4. D-Ribulose 5-phosphate <=> D-Xylulose 5-phosphate. Reaction R01529. No gene is listed for this step.
5. From the product of step 3: D-Ribulose 5-phosphate <=> D-Ribose 5-phosphate. D-Ribose 5-phosphate <=> D-Ribulose 5-phosphate (R01056, EC 5.3.1.6). Catalysed by ribose 5-phosphate isomerase A: FOXG_10440; ribose 5-phosphate isomerase B: FOXG_04500.
6. D-Ribose 5-phosphate + D-Xylulose 5-phosphate <=> Sedoheptulose 7-phosphate + D-Glyceraldehyde 3-phosphate. Sedoheptulose 7-phosphate + D-Glyceraldehyde 3-phosphate <=> D-Ribose 5-phosphate + D-Xylulose 5-phosphate (R01641, EC 2.2.1.1). Catalysed by transketolase: FOXG_05349.
7. Sedoheptulose 7-phosphate + D-Glyceraldehyde 3-phosphate <=> D-Erythrose 4-phosphate + D-Fructose 6-phosphate (R08575, EC 2.2.1.2). Catalysed by transaldolase: FOXG_03074, FOXG_03961, FOXG_09797, FOXG_10152.
8. D-Erythrose 4-phosphate + D-Xylulose 5-phosphate <=> D-Fructose 6-phosphate + D-Glyceraldehyde 3-phosphate. D-Fructose 6-phosphate + D-Glyceraldehyde 3-phosphate <=> D-Erythrose 4-phosphate + D-Xylulose 5-phosphate (R01067, EC 2.2.1.1). Catalysed by transketolase: FOXG_05349.
9. D-Fructose 6-phosphate <=> alpha-D-Glucose 6-phosphate. alpha-D-Glucose 6-phosphate <=> D-Fructose 6-phosphate (R13199, EC 5.3.1.9). Catalysed by glucose-6-phosphate isomerase: FOXG_07520.
10. alpha-D-Glucose 6-phosphate <=> beta-D-Glucose 6-phosphate (R02739, EC 5.1.3.15, 5.3.1.9). Catalysed by glucose-6-phosphate 1-epimerase: FOXG_11203; glucose-6-phosphate isomerase: FOXG_07520.

[Reaction sequence 7 (genes listed for only part of it)]
1. CO2 + D-Ribulose 1,5-bisphosphate <=> 3-Phospho-D-glycerate. Reaction R00024. No gene is listed for this step.
2. 3-Phospho-D-glycerate <=> 3-Phospho-D-glyceroyl phosphate. ATP + 3-Phospho-D-glycerate <=> ADP + 3-Phospho-D-glyceroyl phosphate (R01512, EC 2.7.2.3). Catalysed by phosphoglycerate kinase: FOXG_11669.
3. 3-Phospho-D-glyceroyl phosphate <=> D-Glyceraldehyde 3-phosphate. D-Glyceraldehyde 3-phosphate + Orthophosphate + NAD+ <=> 3-Phospho-D-glyceroyl phosphate + NADH + H+ (R01061, EC 1.2.1.12). Catalysed by glyceraldehyde 3-phosphate dehydrogenase (phosphorylating): FOXG_08006.
4. D-Glyceraldehyde 3-phosphate <=> Glycerone phosphate (R01015, EC 5.3.1.1). Catalysed by triosephosphate isomerase (TIM): FOXG_02233.
5. D-Glyceraldehyde 3-phosphate + Glycerone phosphate <=> D-Fructose 1,6-bisphosphate. Reaction R01068 (FOXG_04326, FOXG_04499, FOXG_10275, FOXG_11938), as in step 3 of reaction sequence 2.
6. D-Fructose 1,6-bisphosphate <=> D-Fructose 6-phosphate. Reaction R00762 (FOXG_05961), as in step 4 of reaction sequence 2.
7. D-Fructose 6-phosphate + D-Glyceraldehyde 3-phosphate <=> D-Erythrose 4-phosphate + D-Xylulose 5-phosphate. Reaction R01067 (FOXG_05349), as in step 8 of reaction sequence 6.
8. D-Erythrose 4-phosphate + Glycerone phosphate <=> Sedoheptulose 1,7-bisphosphate. Sedoheptulose 1,7-bisphosphate <=> Glycerone phosphate + D-Erythrose 4-phosphate (R01829, EC 4.1.2.13). Catalysed by fructose-bisphosphate aldolase, class II: FOXG_04326, FOXG_04499, FOXG_10275, FOXG_11938.
9. From the product of step 7: D-Erythrose 4-phosphate + D-Fructose 6-phosphate <=> Sedoheptulose 7-phosphate + D-Glyceraldehyde 3-phosphate. Reaction R08575 (FOXG_03074, FOXG_03961, FOXG_09797, FOXG_10152), as in step 7 of reaction sequence 6.
10. From the product of step 8: Sedoheptulose 1,7-bisphosphate <=> Sedoheptulose 7-phosphate. Sedoheptulose 1,7-bisphosphate + H2O <=> Sedoheptulose 7-phosphate + Orthophosphate (R01845, EC 3.1.3.37). Catalysed by sedoheptulose-bisphosphatase: FOXG_12310.
11. Sedoheptulose 7-phosphate + D-Glyceraldehyde 3-phosphate <=> D-Ribose 5-phosphate + D-Xylulose 5-phosphate. Reaction R01641 (FOXG_05349), as in step 6 of reaction sequence 6.
12. D-Ribose 5-phosphate <=> D-Ribulose 5-phosphate. Reaction R01056 (FOXG_10440, FOXG_04500), as in step 5 of reaction sequence 6.
13. From the product of step 11: D-Xylulose 5-phosphate <=> D-Ribulose 5-phosphate. Reaction R01529. No gene is listed for this step.
14. D-Ribulose 5-phosphate <=> D-Ribulose 1,5-bisphosphate. Reaction R01523. No gene is listed for this step.

[Reaction sequence 8 (genes listed for only part of it)]
1. Phosphoenolpyruvate <=> Oxaloacetate. Reaction R00345. No gene is listed for this step.
2. Oxaloacetate <=> L-Aspartate. L-Aspartate + 2-Oxoglutarate <=> Oxaloacetate + L-Glutamate (R00355, EC 2.6.1.1). Catalysed by aspartate aminotransferase, cytoplasmic: FOXG_02529, FOXG_08326, FOXG_10787, FOXG_13157, FOXG_15613, FOXG_16069, FOXG_18864; aspartate aminotransferase, mitochondrial: FOXG_12671.
3. L-Aspartate <=> Oxaloacetate. Reaction R00355 (FOXG_02529, FOXG_08326, FOXG_10787, FOXG_13157, FOXG_15613, FOXG_16069, FOXG_18864, FOXG_12671), as in step 2 of reaction sequence 8.
4. Oxaloacetate <=> Phosphoenolpyruvate. ATP + Oxaloacetate <=> ADP + Phosphoenolpyruvate + CO2 (R00341, EC 4.1.1.49). Catalysed by phosphoenolpyruvate carboxykinase (ATP): FOXG_03418.

[Further reactions]
- Acetyl-CoA <=> Malonyl-CoA. ATP + Acetyl-CoA + HCO3- <=> ADP + Orthophosphate + Malonyl-CoA (R00742, EC 6.4.1.2). Catalysed by acetyl-CoA carboxylase / biotin carboxylase 1: FOXG_02375.
- 3-Hydroxypropionyl-CoA <=> Propenoyl-CoA. 3-Hydroxypropionyl-CoA <=> Propenoyl-CoA + H2O (R03045, EC 4.2.1.17). Catalysed by enoyl-CoA hydratase: FOXG_01408, FOXG_02126, FOXG_13406.
- Succinate <=> Fumarate. Quinone + Succinate <=> Hydroquinone + Fumarate (R02164, EC 1.3.5.1). Catalysed by succinate dehydrogenase (ubiquinone) flavoprotein subunit: FOXG_01544; succinate dehydrogenase (ubiquinone) iron-sulfur subunit: FOXG_09278; succinate dehydrogenase (ubiquinone) cytochrome b560 subunit: FOXG_04307, FOXG_09077; succinate dehydrogenase (ubiquinone) membrane anchor subunit: FOXG_01074.
- Fumarate <=> (S)-Malate. (S)-Malate <=> Fumarate + H2O (R01082, EC 4.2.1.2). Catalysed by fumarate hydratase, class II: FOXG_03085.
- Crotonoyl-CoA <=> (S)-3-Hydroxybutanoyl-CoA. (S)-3-Hydroxybutanoyl-CoA <=> Crotonoyl-CoA + H2O (R03026, EC 4.2.1.17). Catalysed by enoyl-CoA hydratase: FOXG_01408, FOXG_02126, FOXG_13406.
- (S)-3-Hydroxybutanoyl-CoA <=> Acetoacetyl-CoA. (S)-3-Hydroxybutanoyl-CoA + NAD+ <=> Acetoacetyl-CoA + NADH + H+ (R01975, EC 1.1.1.35). Catalysed by 3-hydroxyacyl-CoA dehydrogenase: FOXG_15310.
- Acetoacetyl-CoA <=> Acetyl-CoA. 2 Acetyl-CoA <=> CoA + Acetoacetyl-CoA (R00238, EC 2.3.1.9). Catalysed by acetyl-CoA C-acetyltransferase: FOXG_05921, FOXG_08599, FOXG_16673, FOXG_16735.
- Pyruvate <=> Phosphoenolpyruvate. ATP + Pyruvate + H2O <=> AMP + Phosphoenolpyruvate + Orthophosphate (R00199, EC 2.7.9.2). Catalysed by pyruvate, water dikinase: FOXG_06466, FOXG_06503, FOXG_06759, FOXG_06797, FOXG_06959, FOXG_07095, FOXG_07172, FOXG_07321, FOXG_07357, FOXG_14636, FOXG_16347, FOXG_16381.
- Pyruvate <=> Oxaloacetate. ATP + Pyruvate + HCO3- <=> ADP + Orthophosphate + Oxaloacetate (R00344, EC 6.4.1.1). Catalysed by pyruvate carboxylase: FOXG_01733.
- Oxaloacetate <=> (S)-Malate. (S)-Malate + NAD+ <=> Oxaloacetate + NADH + H+ (R00342, EC 1.1.1.37). Catalysed by malate dehydrogenase: FOXG_07483, FOXG_10419, FOXG_10533.
- 2-Oxoglutarate <=> Isocitrate. Isocitrate + NADP+ <=> 2-Oxoglutarate + CO2 + NADPH + H+ (R00267, EC 1.1.1.42). Catalysed by isocitrate dehydrogenase: FOXG_05055.
- Isocitrate <=> cis-Aconitate. Isocitrate <=> cis-Aconitate + H2O (R01900, EC 4.2.1.3). Catalysed by aconitate hydratase: FOXG_03713, FOXG_13258.
- cis-Aconitate <=> Citrate. Citrate <=> cis-Aconitate + H2O (R01325, EC 4.2.1.3). Catalysed by aconitate hydratase: FOXG_03713, FOXG_13258.
- Citrate <=> Acetyl-CoA. ATP + Citrate + CoA <=> ADP + Orthophosphate + Acetyl-CoA + Oxaloacetate (R00352, EC 2.3.3.8). Catalysed by ATP citrate (pro-S)-lyase: FOXG_07743, FOXG_07744.
- 2-Oxoglutarate + Acetyl-CoA <=> (R)-2-Hydroxybutane-1,2,4-tricarboxylate. Acetyl-CoA + H2O + 2-Oxoglutarate <=> (R)-2-Hydroxybutane-1,2,4-tricarboxylate + CoA (R00271, EC 2.3.3.14). Catalysed by homocitrate synthase: FOXG_01149, FOXG_01159.
- (R)-2-Hydroxybutane-1,2,4-tricarboxylate <=> (Z)-But-1-ene-1,2,4-tricarboxylate. (R)-2-Hydroxybutane-1,2,4-tricarboxylate <=> (Z)-But-1-ene-1,2,4-tricarboxylate + H2O (R03444, EC 4.2.1.-). Catalysed by homoaconitase: FOXG_05207.
- (Z)-But-1-ene-1,2,4-tricarboxylate <=> Homoisocitrate. Homoisocitrate <=> (Z)-But-1-ene-1,2,4-tricarboxylate + H2O (R04371, EC 4.2.1.36). Catalysed by homoaconitate hydratase: FOXG_12892.
- Homoisocitrate <=> 2-Oxoadipate. Homoisocitrate + NAD+ <=> 2-Oxoadipate + CO2 + NADH + H+ (R01934, EC 1.1.1.87). Catalysed by homoisocitrate dehydrogenase: FOXG_11323.
- Oxaloacetate + Acetyl-CoA <=> Citrate. Citrate + CoA <=> Acetyl-CoA + H2O + Oxaloacetate (R00351, EC 2.3.3.1, 2.3.3.5). Catalysed by citrate synthase: FOXG_01304, FOXG_11291, FOXG_14733.
- Isocitrate <=> Oxalosuccinate. Isocitrate + NADP+ <=> Oxalosuccinate + NADPH + H+ (R01899, EC 1.1.1.42). Catalysed by isocitrate dehydrogenase: FOXG_05055.
- Oxalosuccinate <=> 2-Oxoglutarate. Oxalosuccinate <=> 2-Oxoglutarate + CO2 (R00268, EC 1.1.1.42). Catalysed by isocitrate dehydrogenase: FOXG_05055.
- 2-Oxoglutarate <=> L-Glutamate. L-Glutamate + NADP+ + H2O <=> 2-Oxoglutarate + Ammonia + NADPH + H+ (R00248, EC 1.4.1.4). Catalysed by glutamate dehydrogenase (NADP+): FOXG_01626.
- 5-Oxopentanoate <=> Glutarate. 5-Oxopentanoate + NAD+ + H2O <=> Glutarate + NADH + H+ (R02401, EC 1.2.1.20). Catalysed by succinate-semialdehyde dehydrogenase / glutarate-semialdehyde dehydrogenase: FOXG_00814, FOXG_01322, FOXG_02077, FOXG_11436, FOXG_12985.
- Glutaryl-CoA <=> Crotonoyl-CoA. Glutaryl-CoA + Electron-transferring flavoprotein <=> Crotonoyl-CoA + Reduced electron-transferring flavoprotein + CO2 (R02488, EC 1.3.8.6). Catalysed by glutaryl-CoA dehydrogenase: FOXG_10219, FOXG_12736.
- Glycine <=> L-Serine. 5,10-Methylenetetrahydrofolate + Glycine + H2O <=> Tetrahydrofolate + L-Serine (R00945, EC 2.1.2.1). Catalysed by glycine hydroxymethyltransferase: FOXG_03471, FOXG_05554, FOXG_08042.
- L-Serine <=> Hydroxypyruvate. L-Serine + Glyoxylate <=> Hydroxypyruvate + Glycine (R00588, EC 2.6.1.45). Catalysed by alanine-glyoxylate transaminase / serine-glyoxylate transaminase / serine-pyruvate transaminase: FOXG_12829.
- Hydroxypyruvate <=> D-Glycerate. D-Glycerate + NAD+ <=> Hydroxypyruvate + NADH + H+ (R01388, EC 1.1.1.26). Catalysed by glyoxylate reductase: FOXG_07482, FOXG_09272.
- D-Glycerate <=> 2-Phospho-D-glycerate. D-Glycerate + ATP <=> 2-Phospho-D-glycerate + ADP (R08572, EC 2.7.1.165). Catalysed by glycerate 2-kinase: FOXG_05601.
- 2-Phospho-D-glycerate <=> Phosphoenolpyruvate. 2-Phospho-D-glycerate <=> Phosphoenolpyruvate + H2O (R00658, EC 4.2.1.11). Catalysed by enolase 1/2/3: FOXG_00035.
- 5-Carboxy-2-pentenoyl-CoA <=> (3S)-3-Hydroxyadipyl-CoA. 5-Carboxy-2-pentenoyl-CoA + H2O <=> (3S)-3-Hydroxyadipyl-CoA (R06942, EC 4.2.1.17). Catalysed by enoyl-CoA hydratase: FOXG_01408, FOXG_02126, FOXG_13406.
- (3S)-3-Hydroxyadipyl-CoA <=> 3-Oxoadipyl-CoA. (3S)-3-Hydroxyadipyl-CoA + NAD+ <=> 3-Oxoadipyl-CoA + NADH + H+ (R06941, EC 1.1.1.157, 1.1.1.35). Catalysed by 3-hydroxyacyl-CoA dehydrogenase: FOXG_15310; 3-hydroxybutyryl-CoA dehydrogenase: FOXG_02011.
- Acetate <=> Acetyl phosphate. ATP + Acetate <=> ADP + Acetyl phosphate (R00315, EC 2.7.2.1). Catalysed by acetate kinase: FOXG_00088.
- Acetate <=> Acetyl-CoA. ATP + Acetate + CoA <=> AMP + Diphosphate + Acetyl-CoA (R00235, EC 6.2.1.1). Catalysed by acetyl-CoA synthetase: FOXG_00734, FOXG_10884.
- Formate + Tetrahydrofolate <=> 10-Formyltetrahydrofolate. Tetrahydrofolate + Formate + ATP <=> ADP + Orthophosphate + 10-Formyltetrahydrofolate (R00943, EC 6.3.4.3). Catalysed by methylenetetrahydrofolate dehydrogenase (NADP+) / methenyltetrahydrofolate cyclohydrolase / formyltetrahydrofolate synthetase: FOXG_05185.
- 10-Formyltetrahydrofolate <=> 5,10-Methenyltetrahydrofolate. 5,10-Methenyltetrahydrofolate + H2O <=> 10-Formyltetrahydrofolate + H+ (R01655, EC 3.5.4.9). Catalysed by methylenetetrahydrofolate dehydrogenase (NADP+) / methenyltetrahydrofolate cyclohydrolase / formyltetrahydrofolate synthetase: FOXG_05185.
- 5,10-Methenyltetrahydrofolate <=> 5,10-Methylenetetrahydrofolate. 5,10-Methylenetetrahydrofolate + NADP+ <=> 5,10-Methenyltetrahydrofolate + NADPH (R01220, EC 1.5.1.5). Catalysed by methylenetetrahydrofolate dehydrogenase (NADP+) / methenyltetrahydrofolate cyclohydrolase / formyltetrahydrofolate synthetase: FOXG_05185.
- (2R)-3-Sulfolactate <=> 3-Sulfopyruvate. (2R)-3-Sulfolactate + NAD+ <=> 3-Sulfopyruvate + NADH + H+ (R07136, EC 1.1.1.37). Catalysed by malate dehydrogenase: FOXG_07483, FOXG_10419, FOXG_10533.
- D-Galactonate <=> 2-Dehydro-3-deoxy-D-galactonate. D-Galactonate <=> 2-Dehydro-3-deoxy-D-galactonate + H2O (R03033, EC 4.2.1.6). Catalysed by galactonate dehydratase: FOXG_11724, FOXG_17410.
- L-Aspartate <=> 4-Phospho-L-aspartate. ATP + L-Aspartate <=> ADP + 4-Phospho-L-aspartate (R00480, EC 2.7.2.4). Catalysed by aspartate kinase: FOXG_01470, FOXG_15247.
- 4-Phospho-L-aspartate <=> L-Aspartate 4-semialdehyde. L-Aspartate 4-semialdehyde + Orthophosphate + NADP+ <=> 4-Phospho-L-aspartate + NADPH + H+ (R02291, EC 1.2.1.11). Catalysed by aspartate-semialdehyde dehydrogenase: FOXG_03301.
- 3-Oxopropanoate <=> Acetyl-CoA. 3-Oxopropanoate + CoA + NAD+ <=> Acetyl-CoA + CO2 + NADH + H+ (R00705, EC 1.2.1.18, 1.2.1.27). Catalysed by malonate-semialdehyde dehydrogenase (acetylating) / methylmalonate-semialdehyde dehydrogenase: FOXG_00566, FOXG_04540.
- 3-Oxopropanoate <=> Acetyl-CoA. 3-Oxopropanoate + CoA + NADP+ <=> Acetyl-CoA + CO2 + NADPH + H+ (R00706, EC 1.2.1.18). Catalysed by malonate-semialdehyde dehydrogenase (acetylating) / methylmalonate-semialdehyde dehydrogenase: FOXG_00566, FOXG_04540.
- D-Fructose 6-phosphate <=> D-Fructose 1,6-bisphosphate. ATP + D-Fructose 6-phosphate <=> ADP + D-Fructose 1,6-bisphosphate (R00756, EC 2.7.1.11). Catalysed by 6-phosphofructokinase 1: FOXG_06150.
- (S)-Malate <=> Pyruvate + CO2. (S)-Malate + NADP+ <=> Pyruvate + CO2 + NADPH + H+ (R00216, EC 1.1.1.40). Catalysed by malate dehydrogenase (oxaloacetate-decarboxylating)(NADP+): FOXG_01611.
- Catechol <=> cis,cis-Muconate. Catechol + Oxygen <=> cis,cis-Muconate (R00817, EC 1.13.11.1). Catalysed by catechol 1,2-dioxygenase: FOXG_05791, FOXG_09698, FOXG_09855.
- 2-Methylcitrate <=> (Z)-But-2-ene-1,2,3-tricarboxylate. 2-Methylcitrate <=> (Z)-But-2-ene-1,2,3-tricarboxylate + H2O (R04424, EC 4.2.1.79). Catalysed by 2-methylcitrate dehydratase: FOXG_03569.
- Acetaldehyde <=> Acetate. Acetaldehyde + NAD+ + H2O <=> Acetate + NADH + H+ (R00710, EC 1.2.1.3). Catalysed by aldehyde dehydrogenase (NAD+): FOXG_00928, FOXG_01338, FOXG_03898, FOXG_04303, FOXG_07417, FOXG_07463, FOXG_08998, FOXG_10011, FOXG_10755, FOXG_11443, FOXG_16962, FOXG_16973, FOXG_17238.
- Ethylene oxide <=> Ethylene glycol. Ethylene oxide + H2O <=> Ethylene glycol (R05842, EC 3.3.2.10). Catalysed by soluble epoxide hydrolase / lipid-phosphate phosphatase: FOXG_08935, FOXG_10109, FOXG_13323, FOXG_14841, FOXG_19442, FOXG_22390.
- Glycolate <=> Glyoxylate. Glycolate + Oxygen <=> Glyoxylate + Hydrogen peroxide (R00475, EC 1.1.3.15). Catalysed by (S)-2-hydroxy-acid oxidase: FOXG_15238, FOXG_17240.
- Glycolate <=> Glyoxylate. Glycolate + NAD+ <=> Glyoxylate + NADH + H+ (R00717, EC 1.1.1.26). Catalysed by glyoxylate reductase: FOXG_07482, FOXG_09272.
- 3-Hydroxypropanoate <=> 3-Oxopropanoate. 3-Hydroxypropanoate + NAD+ <=> 3-Oxopropanoate + NADH + H+ (R01608, EC 1.1.1.59). Catalysed by 3-hydroxyisobutyrate/3-hydroxypropionate dehydrogenase: FOXG_08423, FOXG_10918, FOXG_12981, FOXG_13122.
- Succinate <=> Succinyl-CoA. ITP + Succinate + CoA <=> IDP + Orthophosphate + Succinyl-CoA (R00727, EC 6.2.1.4). Catalysed by succinyl-CoA synthetase alpha subunit: FOXG_03787, FOXG_04362, FOXG_04676; succinyl-CoA synthetase beta subunit: FOXG_03785, FOXG_04677, FOXG_12819.
- Fumarate + Acetoacetate <=> 4-Fumarylacetoacetate. Acetoacetate + Fumarate <=> 4-Fumarylacetoacetate + H2O (R01364, EC 3.7.1.2). Catalysed by fumarylacetoacetase: FOXG_07486, FOXG_09135, FOXG_13280, FOXG_15753.
- (S)-Malate <=> Glyoxylate. (S)-Malate + CoA <=> Acetyl-CoA + H2O + Glyoxylate (R00472, EC 2.3.3.9). Catalysed by malate synthase: FOXG_03099.
- Pyruvate <=> Phosphoenolpyruvate. ATP + Pyruvate <=> ADP + Phosphoenolpyruvate (R00200, EC 2.7.1.40). Catalysed by pyruvate kinase: FOXG_15445.
- Pyruvate <=> Acetyl-CoA. Pyruvate + CoA + NAD+ <=> Acetyl-CoA + CO2 + NADH + H+ (R00209, EC 1.2.1.104). Catalysed by pyruvate dehydrogenase E1 component subunit alpha: FOXG_09447; pyruvate dehydrogenase E1 component subunit beta: FOXG_15628; dihydrolipoyl dehydrogenase: FOXG_08155; pyruvate dehydrogenase E2 component (dihydrolipoyllysine-residue acetyltransferase): FOXG_11462.
- Pyruvate + Succinate semialdehyde <=> 2,4-Dihydroxyhept-2-enedioate. Succinate semialdehyde + Pyruvate <=> 2,4-Dihydroxyhept-2-enedioate (R01647, EC 4.1.2.52). Catalysed by 4-hydroxy-2-oxoheptanedioate aldolase: FOXG_00168, FOXG_02530, FOXG_04635, FOXG_11671.
- Succinate semialdehyde <=> Succinate. Succinate semialdehyde + NAD+ + H2O <=> Succinate + NADH + H+ (R00713, EC 1.2.1.16). Catalysed by succinate-semialdehyde dehydrogenase / glutarate-semialdehyde dehydrogenase: FOXG_00814, FOXG_01322, FOXG_02077, FOXG_11436, FOXG_12985.
- Succinate semialdehyde <=> Succinate. Succinate semialdehyde + NADP+ + H2O <=> Succinate + NADPH + H+ (R00714, EC 1.2.1.16, 1.2.1.79). Catalysed by succinate-semialdehyde dehydrogenase / glutarate-semialdehyde dehydrogenase: FOXG_00814, FOXG_01322, FOXG_02077, FOXG_11436, FOXG_12985.
- (S)-3-Hydroxybutanoyl-CoA <=> Acetoacetyl-CoA. (S)-3-Hydroxybutanoyl-CoA + NADP+ <=> Acetoacetyl-CoA + NADPH + H+ (R01976, EC 1.1.1.157). Catalysed by 3-hydroxybutyryl-CoA dehydrogenase: FOXG_02011.
- 4-Methylcatechol <=> 3-Methyl-cis,cis-hexadienedioate. 4-Methylcatechol + Oxygen <=> 3-Methyl-cis,cis-hexadienedioate (R05299, EC 1.13.11.1). Catalysed by catechol 1,2-dioxygenase: FOXG_05791, FOXG_09698, FOXG_09855.
- L-Glutamate <=> L-Glutamine. 2 L-Glutamate + NAD+ <=> L-Glutamine + 2-Oxoglutarate + NADH + H+ (R00093, EC 1.4.1.14). Catalysed by glutamate synthase (NADH): FOXG_11281.
- L-Glutamate <=> 2-Oxoglutarate. L-Glutamate + NAD+ + H2O <=> 2-Oxoglutarate + Ammonia + NADH + H+ (R00243, EC 1.4.1.2). Catalysed by glutamate dehydrogenase: FOXG_11520.
- 2-Oxoglutarate <=> Succinyl-CoA. 2-Oxoglutarate + CoA + NAD+ <=> Succinyl-CoA + CO2 + NADH + H+ (R08549, EC 1.2.1.105). Catalysed by 2-oxoglutarate dehydrogenase E1 component: FOXG_12972, FOXG_13932; dihydrolipoyl dehydrogenase: FOXG_08155; 2-oxoglutarate dehydrogenase E2 component (dihydrolipoamide succinyltransferase): FOXG_12890, FOXG_12971.
- L-Glutamate <=> 4-Aminobutanoate. L-Glutamate <=> 4-Aminobutanoate + CO2 (R00261, EC 4.1.1.15). Catalysed by glutamate decarboxylase: FOXG_01784, FOXG_10235, FOXG_11134.
- 4-Aminobutanoate <=> Succinate semialdehyde. 4-Aminobutanoate + 2-Oxoglutarate <=> Succinate semialdehyde + L-Glutamate (R01648, EC 2.6.1.19). Catalysed by 4-aminobutyrate aminotransferase / (S)-3-amino-2-methylpropionate transaminase: FOXG_02078, FOXG_09337.
- L-Glutamate <=> L-Glutamyl-tRNA(Glu). tRNA(Glu) + L-Glutamate + ATP <=> L-Glutamyl-tRNA(Glu) + Diphosphate + AMP (R05578, EC 6.1.1.17). Catalysed by glutamyl-tRNA synthetase: FOXG_11515, FOXG_13642.
- (S)-4-Amino-5-oxopentanoate <=> 5-Aminolevulinate. 5-Aminolevulinate <=> (S)-4-Amino-5-oxopentanoate (R02272, EC 5.4.3.8). Catalysed by glutamate-1-semialdehyde 2,1-aminomutase: FOXG_00203, FOXG_00658, FOXG_17214.
- 5-Aminolevulinate <=> Porphobilinogen. 2 5-Aminolevulinate <=> Porphobilinogen + 2 H2O (R00036, EC 4.2.1.24). Catalysed by porphobilinogen synthase: FOXG_05445.
- Porphobilinogen <=> Hydroxymethylbilane. 4 Porphobilinogen + H2O <=> Hydroxymethylbilane + 4 Ammonia (R00084, EC 2.5.1.61). Catalysed by hydroxymethylbilane synthase: FOXG_09030.
- Hydroxymethylbilane <=> Uroporphyrinogen III. Hydroxymethylbilane <=> Uroporphyrinogen III + H2O (R03165, EC 4.2.1.75). Catalysed by uroporphyrinogen-III synthase: FOXG_08142.
- Uroporphyrinogen III <=> Precorrin 2. 2 S-Adenosyl-L-methionine + Uroporphyrinogen III <=> 2 S-Adenosyl-L-homocysteine + Precorrin 2 (R03194, EC 2.1.1.107). Catalysed by uroporphyrin-III C-methyltransferase: FOXG_06140.
- Precorrin 2 <=> Sirohydrochlorin. Precorrin 2 + NAD+ <=> Sirohydrochlorin + NADH + H+ (R03947, EC 1.3.1.76). Catalysed by precorrin-2 dehydrogenase / sirohydrochlorin ferrochelatase: FOXG_11407.
- Isocitrate <=> Glyoxylate. Isocitrate <=> Succinate + Glyoxylate (R00479, EC 4.1.3.1). Catalysed by isocitrate/methylisocitrate lyase: FOXG_01303, FOXG_05529.
- Isocitrate <=> 2-Oxoglutarate. Isocitrate + NAD+ <=> 2-Oxoglutarate + CO2 + NADH + H+ (R00709, EC 1.1.1.41). Catalysed by isocitrate dehydrogenase (NAD+): FOXG_06282, FOXG_08758.
- 3-Phospho-D-glycerate <=> 3-Phosphonooxypyruvate. 3-Phospho-D-glycerate + NAD+ <=> 3-Phosphonooxypyruvate + NADH + H+ (R01513, EC 1.1.1.95). Catalysed by D-3-phosphoglycerate dehydrogenase / 2-oxoglutarate reductase: FOXG_01425, FOXG_06175.
- D-Fructose 6-phosphate <=> D-Erythrose 4-phosphate. D-Fructose 6-phosphate + Orthophosphate <=> Acetyl phosphate + D-Erythrose 4-phosphate + H2O (R00761, EC 4.1.2.22). Catalysed by xylulose-5-phosphate/fructose-6-phosphate phosphoketolase: FOXG_02406, FOXG_08080.
- D-Ribose 5-phosphate <=> 5-Phospho-alpha-D-ribose 1-diphosphate. ATP + D-Ribose 5-phosphate <=> AMP + 5-Phospho-alpha-D-ribose 1-diphosphate (R01049, EC 2.7.6.1). Catalysed by ribose-phosphate pyrophosphokinase: FOXG_05939, FOXG_11365, FOXG_12773.
- L-Pipecolate <=> (S)-2,3,4,5-Tetrahydropyridine-2-carboxylate. L-Pipecolate + Oxygen <=> (S)-2,3,4,5-Tetrahydropyridine-2-carboxylate + Hydrogen peroxide (R02204, EC 1.5.3.7). Catalysed by sarcosine oxidase / L-pipecolate oxidase: FOXG_02425, FOXG_03260, FOXG_03800, FOXG_09201, FOXG_10102, FOXG_12148, FOXG_12320, FOXG_13536, FOXG_16922.
- Hydrogen sulfide + O-Acetyl-L-serine <=> Acetate + L-Cysteine. O-Acetyl-L-serine + Hydrogen sulfide <=> L-Cysteine + Acetate (R00897, EC 2.5.1.47). Catalysed by cysteine synthase: FOXG_00881, FOXG_02128; O-acetylhomoserine/O-acetylserine sulfhydrylase: FOXG_11296, FOXG_15240.
- L-Serine <=> 5,10-Methylenetetrahydromethanopterin. L-Serine + 5,6,7,8-Tetrahydromethanopterin <=> 5,10-Methylenetetrahydromethanopterin + Glycine + H2O (R09099, EC 2.1.2.1). Catalysed by glycine hydroxymethyltransferase: FOXG_03471, FOXG_05554, FOXG_08042.
- 2-Phospho-D-glycerate <=> 3-Phospho-D-glycerate (R01518, EC 5.4.2.11, 5.4.2.12). Catalysed by 2,3-bisphosphoglycerate-dependent phosphoglycerate mutase: FOXG_02606; 2,3-bisphosphoglycerate-independent phosphoglycerate mutase: FOXG_07760.

The pathway described above: Microbial metabolism in diverse environments - Fusarium oxysporum
KEGG pathway fox01120
Class: Pathway map
